Path2Models BMID000000141420: Reactions with no subsystem (part 7 of 10)
Organism: Pseudonocardia dioxanivorans (strain ATCC 55486 / DSM 44775 / JCM 13855 / CB1190)
1032 reactions and 1301 genes.

reaction | equation | compartment | EC | gene rule | PMID
linalool,NADH:oxygen oxidoreductase (8-hydroxylating) | H(+) + NADH(2-) + linalool + dioxygen ⇌ (6E)-8-hydroxylinalool + H2O + NAD(+) | intracellular | 1.14.13.-, 1.14.13.151 | MetaCyc_GHMF_1726_MONOMER or MetaCyc_GHMF_2060_MONOMER or MetaCyc_GHMF_2624_MONOMER or MetaCyc_GHMF_2653_MONOMER or MetaCyc_GHMF_2775_MONOMER or MetaCyc_GHMF_4473_MONOMER or MetaCyc_GHMF_5526_MONOMER | -
MNXR62331_i | H(+) + NADH(2-) + bicarbonate + propanoyl-CoA ⇌ CoA + H2O + NAD(+) + (S)-methylmalonate semialdehyde | intracellular | 1.2.1.27 | - | -
RXN-14056 | (R)-methylmalonate-semialdehyde ⇌ (S)-methylmalonate semialdehyde | intracellular | - | - | -
linalool,NADH:oxygen oxidoreductase (8-hydroxylating) | 3 H2O + (6E)-8-oxolinalool + 2 NAD(+) ⇌ 2 H(+) + 2 NADH(2-) + linalool + 2 dioxygen | intracellular | 1.14.13.151 | MetaCyc_GHMF_1726_MONOMER or MetaCyc_GHMF_2060_MONOMER or MetaCyc_GHMF_2624_MONOMER or MetaCyc_GHMF_2653_MONOMER or MetaCyc_GHMF_2775_MONOMER or MetaCyc_GHMF_4473_MONOMER or MetaCyc_GHMF_5526_MONOMER | -
MNXR9877_i | 2 H(+) + AMP + NMNH ⇌ NADH(2-) + H2O | intracellular | 3.6.1.18, 3.6.1.22, 3.6.1.9 | MetaCyc_GHMF_5732_MONOMER | -
MNXR5767_i | H(+) + NADH(2-) + oxalatosuccinate(3-) ⇌ D-threo-isocitrate(3-) + NAD(+) | intracellular | 1.1.1.-, 1.1.1.41 | MetaCyc_GHMF_5362_MONOMER | -
MNXR444_i | H2O + cis-aconitate(3-) ⇌ D-threo-isocitrate(3-) | intracellular | 4.2.1.3 | MetaCyc_GHMF_3413_MONOMER | -
RXN-14047 | citrate ⇌ D-threo-isocitrate(3-) | intracellular | - | MetaCyc_GHMF_3413_MONOMER | -
MNXR5632_i | H(+) + oxalatosuccinate(3-) + NADPH ⇌ D-threo-isocitrate(3-) + NADP(+) | intracellular | 1.1.1.-, 1.1.1.42 | MetaCyc_GHMF_5362_MONOMER | -
MNXR3069_i | D-threo-isocitrate(3-) + NADP(+) ⇌ CO(2) + 2-oxoglutarate + NADPH | intracellular | 1.1.1.42 | MetaCyc_GHMF_5362_MONOMER | -
(S)-3-Hydroxybutanoate:2-oxoglutarate oxidoreductase | acetoacetate + (R)-2-hydroxyglutarate ⇌ 2-oxoglutarate + (S)-3-hydroxybutanoate | intracellular | 1.1.99.24 | MetaCyc_GHMF_6962_MONOMER or MetaCyc_GHMF_6838_MONOMER | -
2-Oxoglutarate carboxy-lyase | H(+) + 2-oxoglutarate ⇌ CO(2) + 4-oxobutanoate | intracellular | 4.1.1.71 | MetaCyc_GHMF_5165_MONOMER | -
MNXR62640_i | 2 H(+) + 2-Methyl-4-amino-5-hydroxymethylpyrimidine diphosphate + 2-(2-carboxy-4-methylthiazol-5-yl)ethyl phosphate ⇌ diphosphate(3-) + CO(2) + thiamine(1+) monophosphate(2-) | intracellular | 2.5.1.3 | MetaCyc_GHMF_5799_MONOMER | -
MNXR62641_i | 2 H(+) + 2-Methyl-4-amino-5-hydroxymethylpyrimidine diphosphate + (R,Z)- 2-(2-carboxy-4-methylthiazol-5(2H)-ylidene)ethyl phosphate ⇌ diphosphate(3-) + CO(2) + thiamine(1+) monophosphate(2-) | intracellular | 2.5.1.3 | MetaCyc_GHMF_5799_MONOMER | -
MNXR24053_i | CO(2) + Cl(-) + protoanemonin ⇌ (2-chloro-5-oxo-2,5-dihydro-2-furyl)acetate | intracellular | - | MetaCyc_GHMF_841_MONOMER | -
MNXR13050_i | H2O + (2-chloro-5-oxo-2,5-dihydro-2-furyl)acetate ⇌ 2 H(+) + Cl(-) + maleylacetate | intracellular | - | - | -
MNXR61974_i | H(+) + 2,4-dinitrophenyl-S-glutathione + Cl(-) ⇌ 1-chloro-2,4-dinitrobenzene + glutathione | intracellular | 2.5.1.18 | MetaCyc_GHMF_1596_MONOMER | -
MNXR63158_i | glutathione + 4-hydroxynon-2-enal ⇌ 4-hydroxy-2-nonenal-glutathione conjugate | intracellular | 2.5.1.18 | MetaCyc_GHMF_1596_MONOMER | -
MNXR20437_i | glutathione + RX ⇌ HX + a glutathione-toxin conjugate | intracellular | 2.5.1.18 | MetaCyc_GHMF_1596_MONOMER | -
MNXR24790_i | elemental sulfur + glutathione ⇌ S-sulfanylglutathionate(1-) | intracellular | - | - | -
MNXR37333_i | 2 H(+) + 2 S-sulfanylglutathionate(1-) ⇌ bisorganyltrisulfane + hydrogen sulfide | intracellular | - | - | -
MNXR37787_i | H(+) + poly(sulfide) macromolecule ⇌ elemental sulfur + hydrogen sulfide | intracellular | - | - | -
MNXR63485_i | AH2 + poly(sulfide) macromolecule ⇌ poly(sulfide) macromolecule + hydrogen sulfide + an oxidized electron acceptor | intracellular | 1.97.1.3 | MetaCyc_GHMF_2451_MONOMER | -
formate:acceptor oxidoreductase | H(+) + formate + an oxidized electron acceptor ⇌ CO(2) + AH2 | intracellular | 1.1.99.33 | MetaCyc_GHMF_3079_MONOMER | -
MNXR62680_i | AH2 + (2E)-3-[(3aS,4S,5R,7aS)-5-hydroxy-7a-methyl-1-oxo-octahydro-1H-inden-4-yl]prop-2-enoyl-CoA ⇌ 5-hydroxy-3-[(3aS,4S,5R,7aS)-7a-methyl-1,5-dioxo-octahydro-1H-inden-4-yl]propanoyl-CoA + an oxidized electron acceptor | intracellular | 1.3.99.- | MetaCyc_GHMF_1204_MONOMER | -
MNXR22342_i | H(+) + NADPH + 3-[(3aS,4S,7aS)-7a-methyl-1,5-dioxo-octahydro-1H-inden-4-yl]propanoyl-CoA ⇌ 5-hydroxy-3-[(3aS,4S,5R,7aS)-7a-methyl-1,5-dioxo-octahydro-1H-inden-4-yl]propanoyl-CoA + NADP(+) | intracellular | 1.1.1.145 | - | -
MNXR63954_i | H(+) + 2 iron chelate + NADPH ⇌ 2 Fe(2+) + NADP(+) + 2 a siderophore | intracellular | 1.16.1.9 | MetaCyc_GHMF_762_MONOMER | -
MNXR62701_i | H(+) + NADPH + selenodiglutathione(2-) ⇌ H(+) + NADP(+) + glutathione + glutathioselenol(1-) | intracellular | - | - | -
MNXR62703_i | H(+) + NADPH + glutathioselenol(1-) ⇌ NADP(+) + glutathione + hydrogen selenide | intracellular | - | - | -
MNXR23659_i | hypoglycin A + glutathione ⇌ hypoglycin B + L-cysteinylglycine | intracellular | 2.3.2.2 | MetaCyc_GHMF_1365_MONOMER | -
MNXR62674_i | 3 H(+) + selenous acid + AMP + glutathione disulfide(2-) ⇌ 2 H(+) + adenosine 5'-phosphoselenate + 2 glutathione | intracellular | 1.8.4.9 | - | -
benzoyl-CoA,NADPH:oxygen oxidoreductase (2,3-hydroxylating) | H(+) + benzoyl-CoA + dioxygen + NADPH ⇌ 2,3-dihydroxy-2,3-dihydrobenzoyl-CoA(4-) + NADP(+) | intracellular | 1.14.12.21 | MetaCyc_GHMF_1513_MONOMER | -
MNXR37353_i | H(+) + H2O + 2,3-dihydroxy-2,3-dihydrobenzoyl-CoA(4-) ⇌ formate + 3,4-dehydroadipyl-CoA semialdehyde | intracellular | 4.1.2.44 | MetaCyc_GHMF_1514_MONOMER | -
MNXR37029_i | H2O + N-formylkynurenine ⇌ 3 H(+) + L-kynurenine zwitterion + formate | intracellular | 3.5.1.9 | MetaCyc_GHMF_6236_MONOMER | -
GTP 7,8-8,9-dihydrolase | H2O + GTP ⇌ H(+) + formate + 7,8-dihydroneopterin 3'-triphosphate(4-) | intracellular | 3.5.4.16 | MetaCyc_GHMF_3670_MONOMER or MetaCyc_GHMF_6180_MONOMER | -
Formyl-L-methionyl peptide amidohydrolase | H2O + formyl-L-methionyl peptide ⇌ H(+) + formate + methionyl peptide | intracellular | 3.5.1.88 | MetaCyc_GHMF_3470_MONOMER or MetaCyc_GHMF_5762_MONOMER | -
MNXR22038_i | H(+) + a reduced hydrogenase 3 + CO(2) ⇌ an oxidized hydrogenase 3 + formate | intracellular | - | MetaCyc_GHMF_3079_MONOMER | -
MNXR62576_i | 2 H(+) + a reduced hydrogenase 3 ⇌ an oxidized hydrogenase 3 + H2 | intracellular | - | - | -
MNXR61916_i | 2 H(+) + ferrocytochrome c3 ⇌ an oxidized cytochrome c3 + 2 H2 | intracellular | 1.12.2.1 | MetaCyc_GHMF_6415_MONOMER or MetaCyc_GHMF_6416_MONOMER | -
glycinamide ribonucleotide transformylase | H(+) + N(2)-formyl-N(1)-(5-phospho-D-ribosyl)glycinamide(2-) + ADP + phosphate ⇌ ATP + formate + N(1)-(5-phospho-D-ribosyl)glycinamide(1-) | intracellular | 2.1.2.- | MetaCyc_GHMF_3449_MONOMER | -
MNXR3633_i | H(+) + formate + mycothiol ⇌ S-formylmycothiol + H2O | intracellular | - | - | -
MNXR22260_i | formate + 4-amino-5-aminomethyl-2-methylpyrimidine ⇌ formylaminopyrimidine + H2O | intracellular | 3.5.1.- | - | -
MNXR24051_i | H2O + NADP(+) + 5-chloro-3-methylcatechol ⇌ H(+) + 4-chloro-2-methylphenol + dioxygen + NADPH | intracellular | 1.14.13.20 | MetaCyc_GHMF_719_MONOMER | -
MNXR20999_i | dioxygen + OPC4-CoA ⇌ hydrogen peroxide + OPC4-trans-2-enoyl-CoA | intracellular | 1.3.3.6 | MetaCyc_GHMF_6230_MONOMER | -
MNXR20998_i | dioxygen + OPC6-CoA ⇌ hydrogen peroxide + OPC6-trans-2-enoyl-CoA | intracellular | 1.3.3.6 | MetaCyc_GHMF_6230_MONOMER | -
MNXR20997_i | dioxygen + OPC8-CoA ⇌ hydrogen peroxide + OPC8-trans-2-enoyl-CoA | intracellular | 1.3.3.6 | MetaCyc_GHMF_6230_MONOMER | -
MNXR22297_i | hydrogen peroxide + trans-oct-2-enoyl-CoA ⇌ octanoyl-CoA(4-) + dioxygen | intracellular | 1.3.3.6 | - | -
MNXR61452_i | H(+) + (2Z,4E)-2-hydroxy-6-oxonona-2,4-diene-1,9-dioate ⇌ dioxygen + 3-(2,3-dihydroxyphenyl)propanoate | intracellular | 1.13.11.16 | MetaCyc_GHMF_221_MONOMER or MetaCyc_GHMF_6089_MONOMER | -
L-gulonolactone oxidase | H(+) + ascorbate + hydrogen peroxide ⇌ dioxygen + L-gulono-1,4-lactone | intracellular | 1.1.3.8 | MetaCyc_GHMF_4461_MONOMER | -
L-phenylalanine,tetrahydrobiopterin:oxygen oxidoreductase(4-hydroxylating) | 5,6,7,8-tetrahydrobiopterin + dioxygen + L-phenylalanine ⇌ 4a-hydroxytetrahydrobiopterin + L-tyrosine zwitterion | intracellular | 1.14.16.1 | - | -
R07465 | 2-iminoacetate + C15815 + L-tyrosine zwitterion ⇌ 4-methyl-5-(2-phosphonatooxyethyl)thiazole(2-) | intracellular | - | Psed_5742 | -
R07464 | 4-methyl-5-(2-phosphonatooxyethyl)thiazole(2-) ⇌ C15815 + 1-deoxy-D-xylulose 5-phosphate(2-) + L-tyrosine zwitterion | intracellular | - | Psed_5742 | -
MNXR24802_i | 2-iminoacetate + 1-deoxy-D-xylulose 5-phosphate(2-) + a thiocarboxy-adenylated-[ThiS-Protein] ⇌ a ThiS sulfur-carrier protein + 2 H2O + (R,Z)- 2-(2-carboxy-4-methylthiazol-5(2H)-ylidene)ethyl phosphate | intracellular | 2.8.1.10 | MetaCyc_GHMF_5796_MONOMER | -
MNXR24017_i | diphosphate(3-) + a carboxy-adenylated-[ThiS sulfur-carrier protein] ⇌ a ThiS sulfur-carrier protein + ATP | intracellular | 2.7.7.73 | - | -
MNXR62153_i | H(+) + H2O + Cl(-) + FAD + 2,5-dichloro-p-quinone ⇌ H(+) + FADH2 + dioxygen + 2,4,5-trichlorophenol | intracellular | 1.14.14.- | MetaCyc_GHMF_2314_MONOMER | -
MNXR62154_i | 3 H(+) + 5-chlorohydroxyquinone + H2O + Cl(-) + FAD ⇌ 2,5-dichloro-p-quinol + FADH2 + dioxygen | intracellular | 1.14.14.- | MetaCyc_GHMF_2314_MONOMER | -
MNXR62583_i | H(+) + FADH2 + 2,5-dichloro-p-quinone ⇌ H(+) + 2,5-dichloro-p-quinol + FAD | intracellular | 1.3.8.- | - | -
chloride:oxygen oxidoreductase | dioxygen + Cl(-) ⇌ chlorite | intracellular | 1.13.11.49 | MetaCyc_GHMF_2931_MONOMER | -
MNXR62396_i | 2 H2O + chlorite + an oxidized electron acceptor ⇌ H(+) + perchlorate + AH2 | intracellular | 1.97.1.- | MetaCyc_GHMF_4341_MONOMER | -
MNXR62038_i | chloroacetaldehyde + AH2 ⇌ 2-chloroethanol + an oxidized electron acceptor | intracellular | 1.1.99.- | - | -
MNXR62000_i | pyruvate + AH2 ⇌ (S)-lactate + an oxidized electron acceptor | intracellular | - | MetaCyc_GHMF_5225_MONOMER | -
Chlorite:acceptor oxidoreductase | H(+) + H2O + chlorite + an oxidized electron acceptor ⇌ AH2 + chlorate | intracellular | 1.97.1.1 | - | -
MNXR63994_i | AH2 + (S)-DNPA ⇌ 5-Deoxodihydrokalafungin + an oxidized electron acceptor | intracellular | - | - | -
Isoquinoline:acceptor 1-oxidoreductase (hydroxylating) | H2O + isoquinoline + an oxidized electron acceptor ⇌ AH2 + isoquinolin-1(2H)-one | intracellular | 1.3.99.16 | MetaCyc_GHMF_274_MONOMER or MetaCyc_GHMF_275_MONOMER or MetaCyc_GHMF_6652_MONOMER or MetaCyc_GHMF_6653_MONOMER | -
MNXR54908_i | H(+) + (S)-lactate + GTP ⇌ H(+) + (2S)-2-phospholactate + GDP(2-) | intracellular | - | - | -
MNXR61585_i | H(+) + 1-phosphatidyl-myo-inositol 2-mannose + GDP(2-) ⇌ a 1-phosphatidyl-1D-myo-inositol + GDP-alpha-D-mannose | intracellular | 2.4.1.57 | MetaCyc_GHMF_3644_MONOMER | -
MNXR61591_i | H(+) + a dolichyl phosphate + GDP-alpha-D-mannose ⇌ GDP(2-) + a dolichyl β-D-mannosyl phosphate | intracellular | 2.4.1.83 | MetaCyc_GHMF_3312_MONOMER | -
MNXR55552_i | H(+) + guanosine 3',5'-bis(diphosphate) + AMP ⇌ ATP + GDP(2-) | intracellular | 2.7.6.5 | MetaCyc_GHMF_3613_MONOMER | -
MNXR61575_i | H(+) + alpha-D-glucose 6-phosphate(2-) + GDP-D-glucose ⇌ H(+) + GDP(2-) + alpha,alpha-trehalose 6-phosphate(2-) | intracellular | 2.4.1.36 | - | -
MNXR63988_i | H2O + dGDP + an oxidized NrdH glutaredoxin-like protein ⇌ GDP(2-) + a reduced NrdH glutaredoxin-like protein | intracellular | 1.17.4.- | - | -
MNXR62119_i | CDP + an oxidized NrdH glutaredoxin-like protein ⇌ H2O + dCDP + a reduced NrdH glutaredoxin-like protein | intracellular | 1.17.4.- | - | -
MNXR63986_i | UDP + a reduced NrdH glutaredoxin-like protein ⇌ H2O + dUDP + an oxidized NrdH glutaredoxin-like protein | intracellular | 1.17.4.- | - | -
MNXR63987_i | H2O + dADP + an oxidized NrdH glutaredoxin-like protein ⇌ ADP + a reduced NrdH glutaredoxin-like protein | intracellular | 1.17.4.- | - | -
MNXR22870_i | H(+) + alpha,alpha-trehalose 6-phosphate(2-) + ADP ⇌ alpha-D-glucose 6-phosphate(2-) + ADP-D-glucose | intracellular | 2.4.1.- | - | -
MNXR61972_i | ADP + alpha-D-glucose ⇌ ADP-D-glucose + alpha-D-glucose | intracellular | 2.4.1.21 | MetaCyc_GHMF_1046_MONOMER | -
MNXR61734_i | H2O + alpha-D-glucose ⇌ alpha-maltohexaose + alpha-D-glucose | intracellular | 3.2.1.1, 3.2.1.98 | MetaCyc_GHMF_1756_MONOMER or MetaCyc_GHMF_4845_MONOMER | -
MNXR61869_i | H2O + alpha-D-glucose ⇌ alpha-maltopentaose + alpha-D-glucose | intracellular | 3.2.1.1 | MetaCyc_GHMF_1756_MONOMER or MetaCyc_GHMF_4845_MONOMER | -
alpha,alpha-trehalose:phosphate alpha-D-glucosyltransferase | alpha,alpha-trehalose + phosphate ⇌ alpha-D-glucose 1-phosphate(2-) + alpha-D-glucose | intracellular | 2.4.1.231 | MetaCyc_GHMF_4103_MONOMER | -
MNXR36795_i | phosphate + α-kojibiose ⇌ beta-D-glucose 1-phosphate(2-) + alpha-D-glucose | intracellular | 2.4.1.230 | MetaCyc_GHMF_3182_MONOMER | -
MNXR37313_i | beta-D-glucose 1-phosphate(2-) ⇌ alpha-D-glucose 1-phosphate(2-) | intracellular | - | - | -
D-Glucose-1-phosphate phosphohydrolase | H2O + alpha-D-glucose 1-phosphate(2-) ⇌ D-glucopyranose + phosphate | intracellular | 3.1.3.10 | - | -
MNXR62565_i | starch + H2O ⇌ D-glucopyranose + linear maltodextrin + beta-maltose | intracellular | 3.2.1.- | MetaCyc_GHMF_1756_MONOMER or MetaCyc_GHMF_4845_MONOMER | -
MNXR63227_i | H2O + glycogen ⇌ linear maltodextrin | intracellular | 3.2.1.68 | MetaCyc_GHMF_1759_MONOMER or MetaCyc_GHMF_2669_MONOMER or MetaCyc_GHMF_2915_MONOMER | -
MNXR61837_i | linear maltodextrin ⇌ a maltooligosyl-trehalose | intracellular | 5.4.99.15 | MetaCyc_GHMF_2914_MONOMER | -
MNXR61690_i | alpha,alpha-trehalose + linear maltodextrin ⇌ a maltooligosyl-trehalose | intracellular | 3.2.1.141 | MetaCyc_GHMF_1756_MONOMER or MetaCyc_GHMF_4845_MONOMER or MetaCyc_GHMF_2913_MONOMER | -
MNXR62566_i | linear maltodextrin + alpha-D-glucose ⇌ linear maltodextrin + beta-maltose | intracellular | 2.4.1.25 | MetaCyc_GHMF_559_MONOMER | -
1,4-alpha-D-Glucan:orthophosphate alpha-D-glucosyltransferase | linear maltodextrin + phosphate ⇌ linear maltodextrin + alpha-D-glucose 1-phosphate(2-) | intracellular | 2.4.1.1 | MetaCyc_GHMF_1757_MONOMER | -
MNXR61973_i | limit dextrin + alpha-D-glucose 1-phosphate(2-) ⇌ glycogen + phosphate | intracellular | 2.4.1.1 | MetaCyc_GHMF_1757_MONOMER | -
MNXR37145_i | alpha-maltotetraose + alpha-D-glucose 1-phosphate(2-) ⇌ glycogen + phosphate | intracellular | 2.4.1.1 | MetaCyc_GHMF_1757_MONOMER | -
MNXR61970_i | alpha-D-glucose ⇌ glycogen | intracellular | 2.4.1.18 | MetaCyc_GHMF_1751_MONOMER | -
MNXR22897_i | glycogen ⇌ a glucosylated glycogenin | intracellular | 2.4.1.18 | - | -
MNXR63367_i | a glucosylated glycogenin + UDP ⇌ a glucosylated glycogenin + UDP-D-glucose(2-) | intracellular | 2.4.1.11 | MetaCyc_GHMF_1046_MONOMER | -
MNXR63785_i | H(+) + UDP + alpha,alpha-trehalose ⇌ D-glucopyranose + UDP-D-glucose(2-) | intracellular | - | MetaCyc_GHMF_4103_MONOMER | -
MNXR61962_i | D-glucopyranose ⇌ keto-D-fructose | intracellular | 5.3.1.5 | MetaCyc_GHMF_1125_MONOMER | -
MNXR37417_i | H(+) + ADP + beta-D-fructofuranose 6-phosphate(2-) ⇌ keto-D-fructose + ATP | intracellular | 2.7.1.4 | MetaCyc_GHMF_5064_MONOMER | -
MNXR62592_i | alpha-maltotriose + glucan ⇌ D-glucopyranose + glucan | intracellular | 2.4.1.25 | MetaCyc_GHMF_559_MONOMER | -
MNXR62549_i | H(+) + UDP + solasodine 3-O-β-D-glucopyranoside ⇌ UDP-D-glucose(2-) + solasodine | intracellular | 2.4.1.173 | MetaCyc_GHMF_1973_MONOMER | -
MNXR58176_i | H(+) + stigmasterol 3-O-β-D-glucoside + UDP ⇌ UDP-D-glucose(2-) + phytosterol | intracellular | 2.4.1.173 | MetaCyc_GHMF_1973_MONOMER | -
MNXR62550_i | H(+) + 3-O-β-D-glucosyl-brassicasterol + UDP ⇌ brassicasterol + UDP-D-glucose(2-) | intracellular | 2.4.1.173 | MetaCyc_GHMF_1973_MONOMER | -
MNXR62552_i | H(+) + 3-O-β-D-glucosyl-β-sitosterol + UDP ⇌ sitosterol + UDP-D-glucose(2-) | intracellular | 2.4.1.173 | MetaCyc_GHMF_1973_MONOMER | -
MNXR62551_i | H(+) + UDP + cholesteryl beta-D-glucoside ⇌ cholesterol + UDP-D-glucose(2-) | intracellular | 2.4.1.173 | MetaCyc_GHMF_1973_MONOMER | -
MNXR64185_i | H(+) + an O-glucosylsterol + UDP ⇌ UDP-D-glucose(2-) + sterol | intracellular | 2.4.1.173 | MetaCyc_GHMF_1973_MONOMER | -
MNXR37629_i | a long-linear glucan + phosphate ⇌ a long-linear glucan + alpha-D-glucose 1-phosphate(2-) | intracellular | 2.4.1.1 | MetaCyc_GHMF_1757_MONOMER | -
MNXR22480_i | H2O + a long-linear glucan ⇌ a short glucan | intracellular | 3.2.1.1 | MetaCyc_GHMF_1756_MONOMER or MetaCyc_GHMF_4845_MONOMER | -
MNXR22483_i | a long-linear glucan + alpha-D-glucose ⇌ a short glucan | intracellular | 2.4.1.25 | MetaCyc_GHMF_559_MONOMER | -
MNXR37560_i | a linear malto-oligosaccharide + phosphate ⇌ a linear malto-oligosaccharide + alpha-D-glucose 1-phosphate(2-) | intracellular | 2.4.1.1 | MetaCyc_GHMF_1757_MONOMER | -
MNXR37545_i | an exposed unphosphorylated, (α-1,6)-branched malto-oligosaccharide tail on amylopectin + H2O ⇌ a linear malto-oligosaccharide + amylopectin | intracellular | 3.2.1.68 | MetaCyc_GHMF_1759_MONOMER or MetaCyc_GHMF_2669_MONOMER or MetaCyc_GHMF_2915_MONOMER | -
MNXR37839_i | alpha-D-glucose 1-phosphate(2-) ⇌ a debranched limit dextrin + phosphate | intracellular | 2.4.1.1 | MetaCyc_GHMF_1757_MONOMER | -
MNXR19762_i | beta-D-glucose + a debranched limit dextrin ⇌ a limit dextrin with short branches + H2O | intracellular | 3.2.1.33 | - | -
MNXR63669_i | limit dextrin ⇌ a limit dextrin with short branches | intracellular | 2.4.1.25 | MetaCyc_GHMF_559_MONOMER | -
MNXR63884_i | H2O + limit dextrin ⇌ alpha-maltotetraose + a debranched limit dextrin | intracellular | 3.2.1.33 | MetaCyc_GHMF_2915_MONOMER | -
MNXR39730_i | beta-D-glucose + alpha-maltotetraose ⇌ alpha-maltotriose + beta-maltose | intracellular | 2.4.1.25 | MetaCyc_GHMF_559_MONOMER | -
MNXR61672_i | starch + H2O ⇌ glucose + beta-maltose | intracellular | 3.2.1.1 | MetaCyc_GHMF_1756_MONOMER or MetaCyc_GHMF_4845_MONOMER | -
MNXR36903_i | H2O + a 1-6-α-D-glucan ⇌ a 1-6-α-D-glucan + beta-maltose | intracellular | 3.2.1.68 | MetaCyc_GHMF_1759_MONOMER or MetaCyc_GHMF_2669_MONOMER or MetaCyc_GHMF_2915_MONOMER | -
MNXR39720_i | H2O + alpha-maltotriose ⇌ beta-maltose + alpha-D-glucose | intracellular | 3.2.1.20 | - | -
MNXR36980_i | alpha,alpha-trehalose ⇌ beta-maltose | intracellular | 5.4.99.16 | MetaCyc_GHMF_4103_MONOMER or MetaCyc_GHMF_1755_MONOMER | -
MNXR14470_i | H2O + nigerose ⇌ 2 alpha-D-glucose | intracellular | 3.2.1.-, 3.2.1.20, 3.2.1.3 | MetaCyc_GHMF_1597_MONOMER or MetaCyc_GHMF_5745_MONOMER or MetaCyc_GHMF_5992_MONOMER or MetaCyc_GHMF_6127_MONOMER | -
MNXR63885_i | phosphate + alpha-D-glucose ⇌ alpha-D-glucose 1-phosphate(2-) + alpha-D-glucose | intracellular | 2.4.1.1 | MetaCyc_GHMF_1757_MONOMER | -
MNXR63373_i | alpha-D-glucose ⇌ starch | intracellular | 2.4.1.18 | MetaCyc_GHMF_1751_MONOMER | -
MNXR22478_i | starch + H2O ⇌ a large-branched glucan | intracellular | 3.2.1.1 | MetaCyc_GHMF_1756_MONOMER or MetaCyc_GHMF_4845_MONOMER | -
MNXR39737_i | alpha-maltotriose + alpha-D-glucose 1-phosphate(2-) ⇌ alpha-maltotetraose + phosphate | intracellular | 2.4.1.1 | MetaCyc_GHMF_1757_MONOMER | -
MNXR13278_i | H2O + NADP(+) + (S)-lactaldehyde ⇌ 2 H(+) + (S)-lactate + NADPH | intracellular | 1.2.1.-, 1.2.1.22 | - | -
MNXR63548_i | H(+) + H2O + (3,4-dihydroxyphenyl)acetate + FAD ⇌ H(+) + FADH2 + dioxygen + 4-hydroxyphenylacetate | intracellular | 1.14.14.9 | MetaCyc_GHMF_2262_MONOMER or MetaCyc_GHMF_2314_MONOMER or MetaCyc_GHMF_3123_MONOMER or MetaCyc_GHMF_6119_MONOMER | -
MNXR27544_i | H2O + 4-hydroxyphenylacetate + NADP(+) ⇌ 4'-hydroxyacetophenone + dioxygen + NADPH | intracellular | 1.14.13.84 | MetaCyc_GHMF_1390_MONOMER or MetaCyc_GHMF_2113_MONOMER or MetaCyc_GHMF_2712_MONOMER or MetaCyc_GHMF_3265_MONOMER or MetaCyc_GHMF_5072_MONOMER | -
(S)-2-Hydroxy-acid:oxygen 2-oxidoreductase | hydrogen peroxide + a 2-oxocarboxylate ⇌ a (2S)-2-hydroxycarboxylate + dioxygen | intracellular | 1.1.3.15 | MetaCyc_GHMF_2633_MONOMER or MetaCyc_GHMF_4092_MONOMER or MetaCyc_GHMF_5225_MONOMER or MetaCyc_GHMF_5372_MONOMER | -
MNXR19275_i | H(+) + 6-(2-azaniumyl-2-carboxylatoethyl)-7,8-dioxo-1,2,3,4,7,8-hexahydroquinoline-2,4-dicarboxylate + 3 dioxygen ⇌ 4,5-dioxo-4,5-dihydro-1H-pyrrolo[2,3-f]quinoline-2,7,9-tricarboxylate + 2 H2O + 2 hydrogen peroxide | intracellular | 1.3.3.11 | MetaCyc_GHMF_756_MONOMER | -
MNXR22261_i | H(+) + 2-iminoacetate + hydrogen peroxide ⇌ glycine + dioxygen | intracellular | 1.4.3.19 | MetaCyc_GHMF_5798_MONOMER | -
MNXR20389_i | glycine + a [glycine-cleavage complex H protein] N6-lipoyl-L-lysine ⇌ a [glycine-cleavage complex H protein] N6-aminomethyldihydrolipoyl-L-lysine + CO(2) | intracellular | 1.4.4.2 | - | -
2,2-Dialkylglycine carboxylyase(amino-transferring) | H(+) + pyruvate + 2,2-dialkylglycine ⇌ CO(2) + L-alanine zwitterion + ketone | intracellular | 4.1.1.64 | MetaCyc_GHMF_5642_MONOMER | -
MNXR37790_i | a 3-oxo-petroslinoyl-[acp] + CO(2) + holo-[acyl-carrier protein] ⇌ a Δ4-hexadecenoyl-[acp] + a malonyl-[acp] | intracellular | - | - | -
MNXR64010_i | a cis,cis-delta11,29-C48:2-[acp] + a malonyl-[acp] ⇌ a cis,cis-delta13,31-3-oxo-C50:2-[acp] + CO(2) + holo-[acyl-carrier protein] | intracellular | 2.3.1.179 | MetaCyc_GHMF_520_MONOMER | -
MNXR62886_i | stearate + ATP + holo-[acyl-carrier protein] ⇌ diphosphate(3-) + AMP + a stearoyl-[acp] | intracellular | 6.2.1.20 | - | -
diphosphate phosphohydrolase | H(+) + 2 phosphate ⇌ diphosphate(3-) + H2O | intracellular | 3.6.1.1 | MetaCyc_GHMF_407_MONOMER or MetaCyc_GHMF_6187_MONOMER | -
MNXR21418_i | a carboxy-adenylated small subunit of molybdopterin synthase + diphosphate(3-) ⇌ a small subunit of molybdopterin synthase + ATP | intracellular | 2.7.7.80 | - | -
MNXR63502_i | H(+) + ATP + molybdopterin(3-) ⇌ diphosphate(3-) + adenylyl-molybdopterin | intracellular | 2.7.7.75 | MetaCyc_GHMF_5788_MONOMER | -
adenylyl-molybdopterin:molybdate molybdate transferase (AMP-forming) | H(+) + molybdic acid + adenylyl-molybdopterin ⇌ 3 H(+) + AMP + H2O + MoO2-molybdopterin cofactor | intracellular | 2.10.1.1 | MetaCyc_GHMF_5768_MONOMER | -
MNXR62071_i | ATP + messenger RNA ⇌ diphosphate(3-) + messenger RNA | intracellular | 2.7.7.19 | MetaCyc_GHMF_6728_MONOMER | -
Deoxynucleoside triphosphate:DNA deoxynucleotidyltransferase | 2'-deoxyribonucleoside triphosphate + DNA ⇌ diphosphate(3-) + DNA | intracellular | 2.7.7.31, 2.7.7.49, 2.7.7.7 | MetaCyc_GHMF_38_MONOMER or MetaCyc_GHMF_2974_MONOMER or MetaCyc_GHMF_357_MONOMER or MetaCyc_GHMF_2042_MONOMER or MetaCyc_GHMF_3379_MONOMER or MetaCyc_GHMF_6544_MONOMER or MetaCyc_GHMF_2_MONOMER or MetaCyc_GHMF_2766_MONOMER or MetaCyc_GHMF_2796_MONOMER or MetaCyc_GHMF_2866_MONOMER or MetaCyc_GHMF_3623_MONOMER or MetaCyc_GHMF_3813_MONOMER or MetaCyc_GHMF_3979_MONOMER or MetaCyc_GHMF_5367_MONOMER | -
MNXR36846_i | DNA ⇌ DNA + a nucleoside monophosphate | intracellular | 3.1.11.2 | MetaCyc_GHMF_1126_MONOMER or MetaCyc_GHMF_5360_MONOMER | -
MNXR38001_i | a tRNA precursor with a 5' extension and a short 3' extension ⇌ a tRNA precursor with a 5' extension + a nucleoside monophosphate | intracellular | 3.1.13.5 | - | -
MNXR37944_i | a tRNA precursor with a 5' extension and a long 3' trailer ⇌ a tRNA precursor with a 5' extension + a nucleoside monophosphate | intracellular | 3.1.13.1 | MetaCyc_GHMF_4013_MONOMER | -
MNXR37999_i | ribonucleoside diphosphate + a tRNA precursor with a 5' extension ⇌ a tRNA precursor with a 5' extension and a short 3' extension + phosphate | intracellular | 2.7.7.56 | MetaCyc_GHMF_1543_MONOMER | -
MNXR19665_i | a tRNA precursor with a 5' extension and a short 3' extension ⇌ a single-stranded RNA + a tRNA precursor with a short 3' extension | intracellular | 3.1.26.5 | MetaCyc_GHMF_5351_MONOMER or MetaCyc_GHMF_6268_MONOMER or MetaCyc_GHMF_6747_MONOMER | -
MNXR19661_i | RNase E degradation substrate mRNA ⇌ a single-stranded RNA | intracellular | 3.1.26.12 | MetaCyc_GHMF_5351_MONOMER or MetaCyc_GHMF_6268_MONOMER | -
MNXR24321_i | RNase E mRNA processing substrate ⇌ RNase E processing product mRNA + a single-stranded RNA | intracellular | 3.1.26.12 | MetaCyc_GHMF_5351_MONOMER or MetaCyc_GHMF_6268_MONOMER | -
MNXR24322_i | 5S rRNA + 2 a single-stranded RNA ⇌ 9S rRNA | intracellular | 3.1.26.12 | MetaCyc_GHMF_5351_MONOMER or MetaCyc_GHMF_6268_MONOMER | -
MNXR24308_i | a tRNA precursor with a 5' extension ⇌ a single-stranded RNA + an uncharged tRNA | intracellular | 3.1.26.5 | MetaCyc_GHMF_5351_MONOMER or MetaCyc_GHMF_6268_MONOMER | -
MNXR24323_i | RNase G degradation substrate mRNA ⇌ 2 a single-stranded RNA | intracellular | 3.1.26.12 | MetaCyc_GHMF_5351_MONOMER or MetaCyc_GHMF_6268_MONOMER | -
MNXR19663_i | RNase III mRNA processing substrate ⇌ RNase III processing product mRNA + 2 a single-stranded RNA | intracellular | 3.1.26.3 | MetaCyc_GHMF_5351_MONOMER or MetaCyc_GHMF_6268_MONOMER or MetaCyc_GHMF_4806_MONOMER | -
MNXR38002_i | a tRNA precursor with a short 3' extension ⇌ an uncharged tRNA + a nucleoside monophosphate | intracellular | 3.1.13.5 | - | -
MNXR38000_i | ribonucleoside diphosphate + an uncharged tRNA ⇌ a tRNA precursor with a short 3' extension + phosphate | intracellular | 2.7.7.56 | MetaCyc_GHMF_1543_MONOMER | -
MNXR38004_i | a nucleoside monophosphate ⇌ mutated tRNA | intracellular | 3.1.13.1 | MetaCyc_GHMF_4013_MONOMER | -
MNXR36848_i | a nucleoside monophosphate ⇌ RNase II degradation substrate mRNA | intracellular | 3.1.13.1 | MetaCyc_GHMF_4013_MONOMER or MetaCyc_GHMF_5351_MONOMER or MetaCyc_GHMF_6268_MONOMER | -
MNXR37998_i | a tRNA precursor with a 5' extension and a long 3' trailer ⇌ a tRNA precursor with a 5' extension and a short 3' extension + a nucleoside monophosphate | intracellular | 3.1.13.1 | MetaCyc_GHMF_4013_MONOMER or MetaCyc_GHMF_5351_MONOMER or MetaCyc_GHMF_6268_MONOMER | -
MNXR24313_i | a polycistronic tRNA precursor ⇌ a tRNA precursor with a 5' extension and a short 3' extension + a polycistronic tRNA precursor | intracellular | 3.1.26.12 | MetaCyc_GHMF_5351_MONOMER or MetaCyc_GHMF_6268_MONOMER | -
MNXR24306_i | a polycistronic tRNA precursor ⇌ a polycistronic tRNA precursor + a tRNA precursor with a 5' extension and a long 3' trailer | intracellular | 3.1.26.12 | MetaCyc_GHMF_5351_MONOMER or MetaCyc_GHMF_6268_MONOMER | -
MNXR62054_i | H2O + a dinucleotide (nucleic acid) ⇌ 2 H(+) + 2 a nucleoside monophosphate | intracellular | 3.6.1.9 | MetaCyc_GHMF_5732_MONOMER | -
MNXR61655_i | H2O + a RNA-DNA hybrid ⇌ DNA + a nucleoside monophosphate | intracellular | 3.1.26.4 | MetaCyc_GHMF_2523_MONOMER or MetaCyc_GHMF_4780_MONOMER | -
MNXR61639_i | H2O + oligonucleotide ⇌ a nucleoside monophosphate | intracellular | 3.1.13.3 | MetaCyc_GHMF_5089_MONOMER | -
MNXR36914_i | DNA + 2,6-diamino-5-formamido-4-hydroxypyrimidine ⇌ a DNA containing ring-opened 7-methylguanine + H2O | intracellular | 3.2.2.23 | MetaCyc_GHMF_153_MONOMER or MetaCyc_GHMF_2047_MONOMER or MetaCyc_GHMF_4805_MONOMER | -
MNXR61738_i | DNA + an alkylated nucleobase ⇌ an alkylated DNA + H2O | intracellular | 3.2.2.21 | MetaCyc_GHMF_3865_MONOMER or MetaCyc_GHMF_4580_MONOMER or MetaCyc_GHMF_5260_MONOMER | -
MNXR24126_i | diphosphate(3-) + AMP + a tRNA 2-thiouridine34 + a [TusE sulfur carrier protein]-L-cysteine ⇌ a tRNA uridine34 + a [TusE sulfur carrier protein]-S-sulfanylcysteine + ATP | intracellular | - | MetaCyc_GHMF_1802_MONOMER | -
MNXR24304_i | diphosphate(3-) + AMP + MONOMER0-4166 + phosphate ⇌ carbamoyl phosphate(2-) + EG10487-MONOMER + ATP | intracellular | 2.1.3.- | MetaCyc_GHMF_6423_MONOMER | -
MNXR23814_i | H2O + 3'-amino-3'-deoxyATP ⇌ 2 H(+) + diphosphate(3-) + 3'-amino-3'-deoxyAMP | intracellular | - | - | -
MNXR23815_i | H2O + 3'-amino-3'-deoxyAMP ⇌ phosphate + 3'-amino-3'-deoxyadenosine | intracellular | - | - | -
GTP:GTP guanylyltransferase | 2 diphosphate(3-) + c-di-GMP(2-) ⇌ 2 GTP | intracellular | 2.7.7.65 | MetaCyc_GHMF_479_MONOMER or MetaCyc_GHMF_2921_MONOMER or MetaCyc_GHMF_2922_MONOMER | -
MNXR63196_i | 2 H(+) + diphosphate(3-) + AMP + a [tRNAIle2]-2-lysidine34 ⇌ a [tRNAIle2]-cytidine34 + ATP + L-lysinium(1+) | intracellular | 6.3.4.19 | MetaCyc_GHMF_6184_MONOMER | -
L-Lysine:2-oxoglutarate 6-aminotransferase | 2-oxoglutarate + L-lysinium(1+) ⇌ allysine zwitterion + L-glutamate | intracellular | 2.6.1.36 | - | -
MNXR37935_i | a 5,10-methylene-tetrahydrofolate + ATP + L-glutamate ⇌ a 5,10-methylene-tetrahydrofolate + ADP + phosphate | intracellular | 6.3.2.17 | MetaCyc_GHMF_2004_MONOMER | -
MNXR37110_i | ATP + an N10-formyl-tetrahydrofolate + L-glutamate ⇌ ADP + an N10-formyl-tetrahydrofolate + phosphate | intracellular | 6.3.2.17 | MetaCyc_GHMF_2004_MONOMER | -
MNXR22733_i | 5,10-methenyl-tetrahydropteroyl-[γ-Glu](n) + H2O ⇌ an N10-formyl-tetrahydrofolate | intracellular | 3.5.4.9 | MetaCyc_GHMF_4061_MONOMER or MetaCyc_GHMF_5364_MONOMER | -
MNXR37108_i | a tetrahydrofolate-glutamate + ATP + L-glutamate ⇌ a tetrahydrofolate-glutamate + ADP + phosphate | intracellular | 6.3.2.17 | MetaCyc_GHMF_2004_MONOMER | -
MNXR20224_i | acetate + ATP + a [citrate-lyase] (thiol form) ⇌ diphosphate(3-) + AMP + a [citrate-lyase] (acetyl form) | intracellular | 6.2.1.22 | - | -
MNXR19391_i | S-acetylphosphopantotheine(2-) + a [citrate-lyase] (thiol form) ⇌ D-pantetheine 4'-phosphate + a [citrate-lyase] (acetyl form) | intracellular | 2.3.1.49 | - | -
MNXR20227_i | 6 H2O + a [citrate-lyase] (acetyl form) ⇌ 6 acetate + a [citrate-lyase] (thiol form) | intracellular | 3.1.2.16 | - | -
MNXR32316_i | H(+) + S-adenosyl-L-homocysteine + acetate + precorrin-6A ⇌ precorrin-5(8-) + S-adenosyl-L-methionine + H2O | intracellular | 2.1.1.152 | MetaCyc_GHMF_2743_MONOMER | -